One subsystem of Path2Models BMID000000140773, a genome-scale metabolic model of Rickettsia rhipicephali (strain 3-7-female6-CWPP): 11 reactions and 10 genes.
The model assigns no subsystems; reactions are grouped by the KEGG pathway of their KEGG reaction, so a group may be only a fragment of its pathway. Arrows are two-way because the pipeline did not curate directions.

- ATP + L-aspartate(1-) <=> 4-phosphonato-L-aspartic acid(2-) + ADP in the intracellular. ATP:L-aspartate 4-phosphotransferase (EC 2.7.2.4), encoded by MCC_06990.
- H(+) + 4-phosphonato-L-aspartic acid(2-) + NADPH <=> L-aspartate 4-semialdehyde + NADP(+) + phosphate in the intracellular. L-Aspartate-4-semialdehyde:NADP+ oxidoreductase (phosphorylating) (EC 1.2.1.11), encoded by MCC_02970.
- pyruvate + L-aspartate 4-semialdehyde <=> H(+) + H2O + (4S)-4-hydroxy-2,3,4,5-tetrahydro-(2S)-dipicolinate in the intracellular. L-aspartate-4-semialdehyde hydro-lyase [adding pyruvate and cyclizing; (2S,4S)-4-hydroxy-2,3,4,5-tetrahydrodipicolinate-forming] (EC 4.3.3.-, 4.3.3.7), encoded by MCC_03885.
- H(+) + NADPH + (S)-2,3-dihydrodipicolinate <=> (S)-2,3,4,5-tetrahydrodipicolinate(2-) + NADP(+) in the intracellular. 2,3,4,5-Tetrahydrodipicolinate:NADP+ oxidoreductase (EC 1.3.1.26), encoded by MCC_01595.
- H(+) + NADH(2-) + (S)-2,3-dihydrodipicolinate <=> (S)-2,3,4,5-tetrahydrodipicolinate(2-) + NAD(+) in the intracellular. 2,3,4,5-Tetrahydrodipicolinate:NAD+ oxidoreductase (EC 1.3.1.26), encoded by MCC_01595.
- H2O + (S)-2,3,4,5-tetrahydrodipicolinate(2-) + succinyl-CoA(5-) <=> CoA + L-2-succinylamino-6-oxoheptanedioate(3-) in the intracellular. Succinyl-CoA:2,3,4,5-tetrahydropyridine-2,6-dicarboxylate N-succinyltransferase (EC 2.3.1.117), encoded by MCC_01920.
- H(+) + UDP-N-acetylmuramoyl-L-alanyl-D-glutamyl-6-carboxy-L-lysyl-D-alanyl-D-alanine + ADP + phosphate <=> UDP-N-acetylmuramoyl-L-alanyl-D-gamma-glutamyl-meso-2,6-diaminoheptanedioate(4-) + ATP + D-alanyl-D-alanine in the intracellular. UDP-N-acetylmuramoyl-L-alanyl-D-glutamyl-meso-2,6-diaminoheptanedioate:D-alanyl-D-alanine ligase(ADP-forming) (EC 6.3.2.10, 6.3.2.15), encoded by MCC_05660.
- H(+) + UDP-N-acetylmuramoyl-L-alanyl-D-gamma-glutamyl-meso-2,6-diaminoheptanedioate(4-) + ADP + phosphate <=> ATP + meso-2,6-diaminopimelic acid dizwitterion + UDP-N-acetylmuramoyl-L-alanyl-D-glutamate(4-) in the intracellular. UDP-N-acetylmuramoyl-L-alanyl-D-glutamate:(L)-meso-2,6-diaminoheptanedioate gamma-ligase (ADP-forming) (EC 6.3.2.13), encoded by MCC_05665.
- (2S,6S)-2,6-diaminopimelic acid dizwitterion <=> meso-2,6-diaminopimelic acid dizwitterion in the intracellular. LL-2,6-Diaminoheptanedioate 2-epimerase (EC 5.1.1.7), encoded by MCC_03805.
- succinate(2-) + (2S,6S)-2,6-diaminopimelic acid dizwitterion <=> N-(3-carboxylatopropionyl)-LL-2,6-diaminopimelate(2-) + H2O in the intracellular. N-Succinyl-LL-2,6-diaminoheptanedioate amidohydrolase (EC 3.5.1.18), encoded by MCC_00310.
- H2O + but-1-ene-1,2,4-tricarboxylate <=> (2R)-homocitrate in the intracellular. 2-Hydroxybutane-1,2,4-tricarboxylate hydro-lyase (EC 4.2.1.114, 4.2.1.36, 4.2.1.79), encoded by MCC_07340.

Genes: MCC_06990, MCC_02970, MCC_05660, MCC_03885, MCC_01595, MCC_01920, MCC_00310, MCC_03805, MCC_05665, MCC_07340

Subsystem: Lysine biosynthesis